Secondary transporters in an organism or community that the file does not name
Subsystem of SRR9222180.asm1 (Gibbons-Lab/2021_microbiome_course_data), a genome-scale metabolic model of an organism or community that the file does not name. It holds 6 reactions and 6 genes.
The model file names no subsystems; reactions are grouped by the subsystem or pathway that their identifiers have in BiGG, VMH, KEGG or MetaCyc, so a group may be only a fragment of its pathway.

1. ABG4t2
   4-aminobenzoate-glutamate [extracellular space] + H+ [extracellular space] -> 4-aminobenzoate-glutamate [cytosol] + H+ [cytosol]

2. MALt3r
   H+ [extracellular space] + L-Malate [cytosol] -> H+ [cytosol] + L-Malate [extracellular space]
   Genes: k141_864_61

3. NAt6
   H+ [extracellular space] + Sodium [extracellular space] -> H+ [cytosol] + Sodium [cytosol]
   Genes: k141_293_46

4. D sorbitol transport in via proton symport
   H+ [extracellular space] + D-Sorbitol [extracellular space] -> H+ [cytosol] + D-Sorbitol [cytosol]

5. XANt3
   Uracil [extracellular space] + Xanthine [extracellular space] -> Uracil [cytosol] + Xanthine [cytosol]
   Genes: k141_136_7

6. Major Facilitator(MFS) TCDB:2.A.18.6.3
   L-Aspartate [extracellular space] + Sodium [extracellular space] -> L-Aspartate [cytosol] + Sodium [cytosol]
   Genes: k141_121_13 or k141_384_46 or k141_800_71

Genes: k141_864_61, k141_293_46, k141_136_7, k141_121_13, k141_384_46, k141_800_71